Lactobacillus jensenii DSM 20557 (Tjmoutinho/Lactobacillus): Ubiquinone and other terpenoid-quinone biosynthesis
Organism: Lactobacillus jensenii DSM 20557
7 reactions and 1 gene.
The model file names no subsystems; reactions are grouped by the subsystem or pathway that their identifiers have in BiGG, VMH, KEGG or MetaCyc, so a group may be only a fragment of its pathway.

reaction | equation | compartment | EC | gene rule | PMID
L-Tyrosine:2-oxoglutarate aminotransferase | 2-Oxoglutarate + L-Tyrosine ⇌ L-Glutamate + p-hydroxyphenylpyruvate | cytosol | 2.6.1.1, 2.6.1.5, 2.6.1.57 | 1423762_._3_._peg_._383 | -
rxn03397_c | S-Adenosyl-L-methionine + 2-Octaprenyl-6-methoxy-1,4-benzoquinone → S-Adenosyl-homocysteine + H+ + 2-Octaprenyl-3-methyl-6-methoxy-1,4-benzoquinone | cytosol | 2.1.1.201 | - | -
2-Octaprenyl-3-methyl-6-methoxy-1,4-benzoquinone ,NADPH2:oxygen oxidoreductase | NADPH + O2 + H+ + 2-Octaprenyl-3-methyl-6-methoxy-1,4-benzoquinone → H2O + NADP + 2-Octaprenyl-3-methyl-5-hydroxy-6-methoxy-1,4-benzoquinone | cytosol | 1.14.13.- | - | -
3-demethylubiquinone-9 3-o-methyltransferase | S-Adenosyl-L-methionine + 2-Octaprenyl-3-methyl-5-hydroxy-6-methoxy-1,4-benzoquinone → S-Adenosyl-homocysteine + H+ + Ubiquinone-8 | cytosol | 2.1.1.64 | - | -
all-trans-octaprenyl-diphosphate:4-hydroxybenzoate 3-octaprenyltransferase | 4-Hydroxybenzoate + Farnesylfarnesylgeraniol → PPi + H+ + 3-Octaprenyl-4-hydroxybenzoate | cytosol | 2.5.1.-, 2.5.1.39 | - | -
3-octaprenyl-4-hydroxybenzoate carboxy-lyase | H+ + 3-Octaprenyl-4-hydroxybenzoate → CO2 + 2-Octaprenylphenol | cytosol | 4.1.1.- | - | -
S-adenosyl-L-methionine:3-(all-trans-octaprenyl)benzene-1,2-diol 2-O-methyltransferase | S-Adenosyl-L-methionine + 2-Octaprenyl-6-hydroxyphenol → S-Adenosyl-homocysteine + H+ + 2-Octaprenyl-6-methoxyphenol | cytosol | 2.1.1.222 | - | -